iJSPcarbinolicus (Fxe/biomodels): Tyrosine, Tryptophan, and Phenylalanine Metabolism
Organism: an organism or community that the file does not name
15 reactions and 23 genes.
The model file names no subsystems; reactions are grouped by the subsystem or pathway that their identifiers have in BiGG, VMH, KEGG or MetaCyc, so a group may be only a fragment of its pathway.

- Anthranilate + 5-Phospho-alpha-D-ribose 1-diphosphate → Diphosphate + N-(5-Phospho-D-ribosyl)anthranilate. anthranilate phosphoribosyltransferase (EC 2.4.2.18), encoded by Pcar_0732.
- 2-Dehydro-3-deoxy-D-arabino-heptonate 7-phosphate → 3-Dehydroquinate + Phosphate. 3-dehydroquinate synthase (EC 4.2.3.4), encoded by Pcar_2132.
- 1-(2-Carboxyphenylamino)-1-deoxy-D-ribulose 5-phosphate + H+ → C'-(3-Indolyl)-glycerol 3-phosphate + CO2 + H2O. indole-3-glycerol-phosphate synthase (EC 4.1.1.48), encoded by Pcar_0733.
- C'-(3-Indolyl)-glycerol 3-phosphate + ser-L → Glyceraldehyde 3-phosphate + H2O + trp-L. tryptophan synthase (indoleglycerol phosphate) (EC 4.2.1.20), encoded by (Pcar_2241 and Pcar_1244) or (Pcar_2241 and Pcar_2240).
- Coenzyme A + 2 Ferredoxin (oxidized) 2[4Fe-4S] + Indolepyruvate C11H8NO3 ⇌ CO2 + 2 Ferredoxin (reduced) 2[4Fe-4S] + H+ + S-2-(indol-3-yl)acetyl-CoA. indolepyruvate ferredoxin oxidoreductase, encoded by (Pcar_2116 and Pcar_2117) or (Pcar_1568 and Pcar_1567).
- Coenzyme A + 2 Ferredoxin (oxidized) 2[4Fe-4S] + Phenylpyruvate ⇌ CO2 + 2 Ferredoxin (reduced) 2[4Fe-4S] + H+ + Phenylacetyl-CoA. indolepyruvate ferredoxin oxidoreductase (phenylpyvurate), encoded by (Pcar_2116 and Pcar_2117) or (Pcar_1568 and Pcar_1567).
- 3-(4-Hydroxyphenyl)pyruvate + Coenzyme A + 2 Ferredoxin (oxidized) 2[4Fe-4S] ⇌ 4hphaccoa + CO2 + 2 Ferredoxin (reduced) 2[4Fe-4S] + H+. indolepyruvate ferredoxin oxidoreductase (hydroxyphenylpyvurate), encoded by (Pcar_2116 and Pcar_2117) or (Pcar_1568 and Pcar_1567).
- 2-Oxoglutarate + phe-L ⇌ glu-L + Phenylpyruvate. phenylalanine transaminase (EC 2.6.1.1, 2.6.1.5, 2.6.1.57), encoded by Pcar_1573 or Pcar_1646 or Pcar_1888 or Pcar_2423 or Pcar_0680.
- 2-Oxoglutarate + tyr-L ⇌ 3-(4-Hydroxyphenyl)pyruvate + glu-L. tyrosine transaminase (EC 2.6.1.1, 2.6.1.5, 2.6.1.57), encoded by Pcar_1573 or Pcar_1646 or Pcar_1888 or Pcar_2423 or Pcar_0680.
- ATP C10H12N5O13P3 + Shikimate → ADP C10H12N5O10P2 + H+ + Shikimate 5-phosphate. shikimate kinase (EC 2.7.1.71), encoded by Pcar_2174 or Pcar_1776.
- Phosphoenolpyruvate + Shikimate 5-phosphate ⇌ 5-O-(1-Carboxyvinyl)-3-phosphoshikimate + Phosphate. 3-phosphoshikimate 1-carboxyvinyltransferase (EC 2.5.1.19), encoded by Pcar_1885.
- 5-O-(1-Carboxyvinyl)-3-phosphoshikimate → Chorismate + Phosphate. chorismate synthase (EC 4.2.3.5), encoded by Pcar_2133.
- Chorismate → Prephenate. chorismate mutase (EC 5.4.99.5), encoded by Pcar_1323 or Pcar_1887.
- Nicotinamide adenine dinucleotide + Prephenate → 3-(4-Hydroxyphenyl)pyruvate + CO2 + Nicotinamide adenine dinucleotide - reduced. prephenate dehydrogenase (EC 1.3.1.12), encoded by Pcar_1886.
- H+ + Prephenate → CO2 + H2O + Phenylpyruvate. prephenate dehydratase (EC 4.2.1.51, 4.2.1.91), encoded by Pcar_1380 or Pcar_1887.

Genes: Pcar_0732, Pcar_1323, Pcar_1887, Pcar_2133, Pcar_2132, Pcar_0733, Pcar_2116, Pcar_2117, Pcar_1568, Pcar_1567, Pcar_1573, Pcar_1646, Pcar_1888, Pcar_2423, Pcar_0680, Pcar_1886, Pcar_1380, Pcar_1885, Pcar_2174, Pcar_1776, Pcar_2241, Pcar_1244, Pcar_2240